adenine and adenosine salvage V in an organism or community that the file does not name
Subsystem of output_orthofinder_from_LF82 (PaulineGHG/aucomana), a genome-scale metabolic model of an organism or community that the file does not name. It holds 3 reactions and 3 genes.

1. adenosine deaminase (ADENODEAMIN-RXN)
   adenosine + H+ + H2O => inosine + ammonium  (cytosol)
   Genes: ECIAI1_1674

2. Inosine-guanosine kinase (INOSINEKIN-RXN)
   inosine + ATP => H+ + IMP + ADP  (cytosol)
   Genes: ECIAI1_0480

3. Purine nucleoside phosphorylase deoD-type (ADENPHOSPHOR-RXN)
   adenosine + phosphate <=> adenine + α-D-ribose-1-phosphate  (cytosol)
   Genes: ECIAI1_4607